Vitamin A metabolism in Lactobacillus salivarius CECT 5713
Subsystem of AGORA2 Lactobacillus salivarius CECT 5713, a genome-scale metabolic model of Lactobacillus salivarius CECT 5713, version 2.01. It holds 4 reactions and 7 genes.
Reactions are grouped by the subsystem they have in other AGORA2 strains.

- Nicotinamide adenine dinucleotide + All-trans-Retinol <=> proton + Nicotinamide adenine dinucleotide - reduced + All-trans-Retinal in the cytoplasm. Retinol Dehydrogenase (All-Trans) (EC 1.1.1.1, 1.1.1.105), encoded by HN6_RS10670 or HN6_RS10995 or HN6_RS09795 or HN6_RS07460.
- All-trans-Retinol <=> 11-cis-retinol in the cytoplasm. Retinol Isomerase (11-Cis) (EC 5.2.1.7), encoded by WP_003700616.1.
- Palmitoyl-CoA (n-C16:0CoA) + 11-cis-retinol <=> 11-Cis-Retinyl-Palmitate + Coenzyme A in the cytoplasm. Long-Chain-Alcohol O-Fatty-Acyltransferase (EC 2.3.1.75, 2.3.1.76, 2.3.1.135), encoded by WP_003710455.1 or HN6_RS06120.
- Acyl coenzyme A + All-trans-Retinol <=> Retinyl Ester + Coenzyme A + proton in the cytoplasm. Acyl-CoA:retinol O-acyltransferase, encoded by WP_003710455.1 or HN6_RS06120.

Genes: WP_003710455.1, HN6_RS06120, HN6_RS10670, HN6_RS10995, HN6_RS09795, HN6_RS07460, WP_003700616.1